One subsystem of AC (cumbof/muODE), a genome-scale metabolic model of an organism or community that the file does not name: 10 reactions and 9 genes.

1. hydrogen-carbonate:L-glutamine amido-ligase (ADP-forming, carbamate-phosphorylating), EC 6.3.5.5
   H2O + 2 ATP + L-Glutamine + H2CO3 -> Phosphate + 2 H+ + 2 ADP + L-Glutamate + Carbamoylphosphate  (cytosol)
   Genes: CP102254_1_2507 and CP102254_1_2508
   KEGG R00575; MetaNetX MNXR96485

2. Acetyl-CoA:L-glutamate N-acetyltransferase, EC 2.3.1.1
   L-Glutamate + Acetyl-CoA -> H+ + CoA + N-Acetyl-L-glutamate  (cytosol)
   Genes: CP102254_1_1973 or CP102254_1_1980
   KEGG R00259; MetaNetX MNXR95259

3. ATP:N-acetyl-L-glutamate 5-phosphotransferase, EC 2.7.2.8
   ATP + N-Acetyl-L-glutamate <-> ADP + n-acetylglutamyl-phosphate  (cytosol)
   Genes: CP102254_1_1972
   KEGG R02649; MetaNetX MNXR95256

4. N-acetyl-L-glutamate-5-semialdehyde:NADP+ 5-oxidoreductase (phosphrylating), EC 1.2.1.38
   Phosphate + NADP + 2-Acetamido-5-oxopentanoate <-> H+ + NADPH + n-acetylglutamyl-phosphate  (cytosol)
   Genes: CP102254_1_1974
   KEGG R03443; MetaNetX MNXR95530

5. N2-Acetyl-L-ornithine:2-oxoglutarate aminotransferase, EC 2.6.1.11
   2-Oxoglutarate + N-Acetylornithine <-> L-Glutamate + 2-Acetamido-5-oxopentanoate  (cytosol)
   Genes: CP102254_1_1971
   KEGG R02283; MetaNetX MNXR95388

6. N2-Acetyl-L-ornithine amidohydrolase, EC 3.5.1.16
   H2O + N-Acetylornithine <-> Acetate + Ornithine  (cytosol)
   Genes: CP102254_1_3342
   KEGG R00669; MetaNetX MNXR95377

7. N-acetyl-L-citrulline amidohydrolase, EC 3.5.1.16
   H2O + N-Acetyl-L-citrulline <-> Acetate + Citrulline  (cytosol)
   Genes: CP102254_1_3342

8. L-Citrulline:L-aspartate ligase (AMP-forming), EC 6.3.4.5
   ATP + L-Aspartate + Citrulline -> PPi + 2 H+ + AMP + L-Argininosuccinate  (cytosol)
   Genes: CP102254_1_1975
   MetaNetX MNXR95949

9. 2-(Nomega-L-arginino)succinate arginine-lyase (fumarate-forming), EC 4.3.2.1
   L-Argininosuccinate <-> Fumarate + L-Arginine  (cytosol)
   Genes: CP102254_1_1980
   MetaNetX MNXR95948

10. rxn07456, EC 6.3.5.5
   NH3 + 2 ATP + H2CO3 -> Phosphate + 2 H+ + 2 ADP + Carbamoylphosphate  (cytosol)
   Genes: CP102254_1_2507 and CP102254_1_2508
   KEGG R07641; MetaNetX MNXR96486

Genes: CP102254_1_1973, CP102254_1_1980, CP102254_1_2507, CP102254_1_2508, CP102254_1_3342, CP102254_1_1975, CP102254_1_1971, CP102254_1_1972, CP102254_1_1974

Subsystem: L-arginine biosynthesis III (via N-acetyl-L-citrulline)